Nucleotide Salvage Pathway in Pseudomonas putida KT2440
Subsystem of iFLAV (SBGlab/iFLAV), a genome-scale metabolic model of Pseudomonas putida KT2440. It holds 93 reactions and 49 genes.
The model file names no subsystems; reactions are grouped by the subsystem or pathway that their identifiers have in BiGG, VMH, KEGG or MetaCyc, so a group may be only a fragment of its pathway.

1. adenylate kinase, EC 2.7.4.3
   AMP + ATP ⇌ 2 ADP  (cytosol)
   Genes: PP_1506

2. adentylate kinase GTP, EC 2.7.4.10, 2.7.4.4
   AMP + GTP ⇌ ADP + GDP  (cytosol)
   Genes: PP_1506

3. adenylate cyclase, EC 4.6.1.1
   ATP → cAMP + Diphosphate  (cytosol)
   Genes: PP_5222

4. 3 5 cyclic nucleotide phosphodiesterase, EC 3.1.4.17, 3.1.4.53
   cAMP + H2O → AMP + H  (cytosol)

5. ADPribose diphosphatase, EC 3.6.1.13
   ADPribose + H2O → AMP + 2 H + alpha D Ribose 5 phosphate  (cytosol)
   Genes: PP_4919 or PP_0260

6. AMP nucleosidase, EC 3.2.2.4
   AMP + H2O → Adenine + alpha D Ribose 5 phosphate  (cytosol)
   Genes: PP_4779

7. adenine phosphoribosyltransferase, EC 2.4.2.7, 2.4.2.8
   Adenine + 5 Phospho alpha D ribose 1 diphosphate → AMP + Diphosphate  (cytosol)
   Genes: PP_4266

8. Ap4A synthetase, EC 2.7.7
   2 ATP + H → P1 P4 Bis 5 adenosyl tetraphosphate + Diphosphate  (cytosol)
   Genes: PP_1496 or PP_3279

9. Ap4A hydrolase, EC 3.6.1.41
   P1 P4 Bis 5 adenosyl tetraphosphate + H2O → 2 ADP + 2 H  (cytosol)
   Genes: PP_0399

10. ATP amine hydrolysis spontaneous, EC 3.5.4.17, 3.5.4.18
   ATP + H2O + H → ITP + Ammonium  (cytosol)
   Genes: PP_s0001

11. adentylate kinase ITP
   AMP + ITP ⇌ ADP + IDP  (cytosol)
   Genes: PP_1506

12. nucleoside triphosphatase ITP, EC 3.6.1, 3.6.1.5
   H2O + ITP → H + IDP + Phosphate  (cytosol)
   Genes: PP_4903

13. Nucleoside triphosphate pyrophosphorylase itp, EC 3.6.1.-, 3.6.1.8, 3.6.1.9
   H2O + ITP → H + IMP + Diphosphate  (cytosol)
   Genes: PP_5100

14. 5 nucleotidase IMP, EC 3.1.3.5, 3.1.3.99
   H2O + IMP → Inosine + Phosphate  (cytosol)
   Genes: PP_1620

15. Inosine hydrolase, EC 3.2.2.1, 3.2.2.2, 3.2.2.8
   H2O + Inosine → Hypoxanthine + D_Ribose  (cytosol)
   Genes: PP_2460

16. hypoxanthine dehydrogenase, EC 1.17.1.4
   H2O + Hypoxanthine + NAD+ → H + Nicotinamide adenine dinucleotide reduced + Xanthine  (cytosol)
   Genes: PP_4278 and PP_4279

17. xanthine dehydrogenase, EC 1.17.1.4
   H2O + NAD+ + Xanthine → H + Nicotinamide adenine dinucleotide reduced + Urate  (cytosol)
   Genes: PP_4278 and PP_4279

18. xanthine phosphoribosyltransferase, EC 2.4.2.22, 2.4.2.8
   5 Phospho alpha D ribose 1 diphosphate + Xanthine → Diphosphate + Xanthosine 5 phosphate  (cytosol)
   Genes: PP_0747 or PP_5256

19. 5 nucleotidase XMP, EC 3.1.3.5
   H2O + Xanthosine 5 phosphate → Phosphate + Xanthosine  (cytosol)
   Genes: PP_1620

20. Xanthosine hydrolase, EC 3.2.2.1
   H2O + Xanthosine → D_Ribose + Xanthine  (cytosol)
   Genes: PP_2460

21. hypoxanthine phosphoribosyltransferase Hypoxanthine, EC 2.4.2.8
   Hypoxanthine + 5 Phospho alpha D ribose 1 diphosphate → IMP + Diphosphate  (cytosol)
   Genes: PP_0747

22. Cytosine deaminase, EC 3.5.4.1
   Cytosine + H2O + H → Ammonium + Uracil  (cytosol)
   Genes: PP_3189

23. pyrimidine nucleoside phosphorylase uracil, EC 2.4.2.2, 2.4.2.3
   Phosphate + Uridine ⇌ alpha D Ribose 1 phosphate + Uracil  (cytosol)

24. uracil phosphoribosyltransferase, EC 2.4.2.9
   5 Phospho alpha D ribose 1 diphosphate + Uracil → Diphosphate + UMP  (cytosol)
   Genes: PP_0746 or PP_4997

25. 5 nucleotidase UMP, EC 3.1.3.5
   H2O + UMP → Phosphate + Uridine  (cytosol)
   Genes: PP_1620

26. UMP kinase, EC 2.7.4.14, 2.7.4.22, 2.7.4.4
   ATP + UMP ⇌ ADP + UDP  (cytosol)
   Genes: PP_1771 or PP_1593

27. cytidylate kinase CMP, EC 2.7.4.14, 2.7.4.25
   ATP + CMP ⇌ ADP + CDP  (cytosol)
   Genes: PP_1771

28. nucleoside diphosphate kinase ATPCDP, EC 2.7.4.6
   ATP + CDP ⇌ ADP + CTP  (cytosol)
   Genes: PP_0849 or PP_1506

29. nucleoside triphosphatase CTP, EC 3.6.1.15, 3.6.1.5
   CTP + H2O → CDP + H + Phosphate  (cytosol)
   Genes: PP_4903

30. ribonucleoside diphosphate reductase CDP, EC 1.17.4.1
   CDP + Reduced_thioredoxin → dCDP + H2O + Oxidized_thioredoxin  (cytosol)
   Genes: (PP_1177 and PP_1179 and PP_5215) or (PP_1177 and PP_1179 and PP_0510) or (PP_1177 and PP_1179 and PP_5069)

31. cytidylate kinase dCMP, EC 2.7.4.13, 2.7.4.14, 2.7.4.25
   ATP + dCMP ⇌ ADP + dCDP  (cytosol)
   Genes: PP_1771

32. nucleoside diphosphate kinase ATPdCDP, EC 2.7.4.6
   ATP + dCDP ⇌ ADP + dCTP  (cytosol)
   Genes: PP_0849 or PP_1506

33. dCTP deaminase, EC 3.5.4.13
   dCTP + H2O + H → dUTP + Ammonium  (cytosol)
   Genes: PP_1100

34. dUTP diphosphatase, EC 3.6.1.-, 3.6.1.23, 3.6.1.9
   dUTP + H2O → dUMP + H + Diphosphate  (cytosol)
   Genes: PP_5286

35. 5 nucleotidase dUMP, EC 3.1.3.5, 3.1.3.89
   dUMP + H2O → Deoxyuridine + Phosphate  (cytosol)
   Genes: PP_1620

36. thymidylate synthase, EC 2.1.1.45
   dUMP + 5 10 Methylenetetrahydrofolate → 7 8 Dihydrofolate + dTMP  (cytosol)
   Genes: PP_5141

37. dTMP kinase, EC 2.7.4.12, 2.7.4.13, 2.7.4.9
   ATP + dTMP ⇌ ADP + dTDP  (cytosol)

38. nucleoside diphosphate kinase ATPdTDP, EC 2.7.4.6
   ATP + dTDP ⇌ ADP + dTTP  (cytosol)
   Genes: PP_0849 or PP_1506

39. Nucleoside triphosphate pyrophosphorylase dttp, EC 3.6.1.19, 3.6.1.9
   dTTP + H2O → dTMP + H + Diphosphate  (cytosol)
   Genes: PP_1657

40. 5 nucleotidase dTMP, EC 3.1.3.35, 3.1.3.5, 3.1.3.89
   dTMP + H2O → Phosphate + Thymidine  (cytosol)
   Genes: PP_1620

41. uridylate kinase dUMP, EC 2.7.4.13, 2.7.4.4, 2.7.4.9
   ATP + dUMP ⇌ ADP + dUDP  (cytosol)
   Genes: PP_1593

42. nucleoside diphosphate kinase ATPdUDP, EC 2.7.4.6
   ATP + dUDP ⇌ ADP + dUTP  (cytosol)
   Genes: PP_0849 or PP_1506

43. Nucleoside triphosphate pyrophosphorylase dctp, EC 3.6.1.12, 3.6.1.65, 3.6.1.9
   dCTP + H2O → dCMP + H + Diphosphate  (cytosol)
   Genes: PP_1657

44. 5 nucleotidase dCMP, EC 3.1.3.5, 3.1.3.89
   dCMP + H2O → Deoxycytidine + Phosphate  (cytosol)
   Genes: PP_1620

45. Nucleoside triphosphate pyrophosphorylase ctp, EC 3.6.1.65, 3.6.1.8, 3.6.1.9
   CTP + H2O → CMP + H + Diphosphate  (cytosol)
   Genes: PP_1657

46. GTP amine hydrolysis spontaneous
   GTP + H2O + H → Ammonium + XTP  (cytosol)
   Genes: PP_s0001

47. Nucleoside triphosphate pyrophosphorylase xtp, EC 3.6.1.-, 3.6.1.66
   H2O + XTP → H + Diphosphate + Xanthosine 5 phosphate  (cytosol)
   Genes: PP_5100

48. guanylate cyclase, EC 4.6.1.1, 4.6.1.2
   GTP → 3 5 cyclic GMP + Diphosphate  (cytosol)
   Genes: PP_4405 or PP_0165 or PP_3581 or PP_1494 or PP_0129 or PP_4670

49. 3 5 cyclic nucleotide phosphodiesterase, EC 3.1.4.17, 3.1.4.35
   3 5 cyclic GMP + H2O → GMP + H  (cytosol)
   Genes: PP_1761 or PP_1144 or PP_3435 or PP_0914

50. guanylate kinase GMPATP, EC 2.7.4.8
   ATP + GMP ⇌ ADP + GDP  (cytosol)
   Genes: PP_5296

51. 5 nucleotidase GMP, EC 3.1.3.5
   GMP + H2O → Guanosine + Phosphate  (cytosol)
   Genes: PP_1620

52. guanine deaminase, EC 3.5.4.3
   Guanine + H2O + H → Ammonium + Xanthine  (cytosol)
   Genes: PP_4281

53. guanine phosphoribosyltransferase, EC 2.4.2.22, 2.4.2.7, 2.4.2.8
   Guanine + 5 Phospho alpha D ribose 1 diphosphate → GMP + Diphosphate  (cytosol)
   Genes: PP_0747

54. nucleoside diphosphate kinase ATPGDP, EC 2.7.4.6
   ATP + GDP ⇌ ADP + GTP  (cytosol)
   Genes: PP_0849 or PP_1506

55. nucleoside diphosphate kinase ATPUDP, EC 2.7.4.6
   ATP + UDP ⇌ ADP + UTP  (cytosol)
   Genes: PP_0849 or PP_1506

56. Nucleoside triphosphate pyrophosphorylase utp, EC 3.6.1.8, 3.6.1.9
   H2O + UTP → H + Diphosphate + UMP  (cytosol)
   Genes: PP_1657

57. nicotinate nucleotide adenylyltransferase, EC 2.7.7.1, 2.7.7.18
   ATP + H + Nicotinate D ribonucleotide ⇌ Deamino_NAD + Diphosphate  (cytosol)
   Genes: PP_4810

58. 5 nucleotidase XMP, EC 3.1.3.5
   H2O + Xanthosine 5 phosphate → Phosphate + Xanthosine  (periplasm)
   Genes: PP_1414

59. 5 nucleotidase IMP, EC 3.1.3.5, 3.1.3.99
   H2O + IMP → Inosine + Phosphate  (periplasm)
   Genes: PP_1414 and PP_1414

60. 5 nucleotidase dIMP periplasm
   dIMP + H2O → Deoxyinosine + Phosphate  (periplasm)
   Genes: PP_1414

61. 5 nucleotidase dUMP, EC 3.1.3.5, 3.1.3.89
   dUMP + H2O → Deoxyuridine + Phosphate  (periplasm)
   Genes: PP_1414

62. 5 nucleotidase UMP, EC 3.1.3.5
   H2O + UMP → Phosphate + Uridine  (periplasm)
   Genes: PP_1414

63. 5 nucleotidase dCMP, EC 3.1.3.5, 3.1.3.89
   dCMP + H2O → Deoxycytidine + Phosphate  (periplasm)
   Genes: PP_1414

64. 5 nucleotidase CMP, EC 3.1.3.5, 3.1.3.91
   CMP + H2O → Cytidine + Phosphate  (cytosol)
   Genes: PP_1620

65. 5 nucleotidase CMP, EC 3.1.3.5, 3.1.3.91
   CMP + H2O → Cytidine + Phosphate  (periplasm)
   Genes: PP_1414

66. 5 nucleotidase dTMP, EC 3.1.3.35, 3.1.3.5, 3.1.3.89
   dTMP + H2O → Phosphate + Thymidine  (periplasm)
   Genes: PP_1414

67. 5 nucleotidase dAMP, EC 3.1.3.5, 3.1.3.89
   dAMP + H2O → Deoxyadenosine + Phosphate  (periplasm)
   Genes: PP_1414

68. 5 nucleotidase AMP, EC 3.1.3.5
   AMP + H2O → Adenosine + Phosphate  (cytosol)
   Genes: PP_1620

69. Adenosine deaminase, EC 3.5.4.4
   Adenosine + H2O + H → Inosine + Ammonium  (cytosol)
   Genes: PP_0591

70. adenosine kinase, EC 2.7.1.20, 2.7.1.74
   Adenosine + ATP → ADP + AMP + H  (cytosol)
   Genes: PP_1506

71. 5 nucleotidase AMP, EC 3.1.3.5
   AMP + H2O → Adenosine + Phosphate  (periplasm)
   Genes: PP_1414

72. 5 nucleotidase dGMP, EC 3.1.3.5, 3.1.3.89
   dGMP + H2O → Deoxyguanosine + Phosphate  (periplasm)
   Genes: PP_1414

73. 5 nucleotidase GMP, EC 3.1.3.5
   GMP + H2O → Guanosine + Phosphate  (periplasm)
   Genes: PP_1414

74. nucleoside triphosphatase GTP, EC 3.6.1.15, 3.6.1.5, 3.6.5.1
   GTP + H2O → GDP + H + Phosphate  (cytosol)
   Genes: PP_4903

75. Nucleoside triphosphate pyrophosphorylase gtp, EC 3.6.1.-, 3.6.1.8, 3.6.1.9
   GTP + H2O → GMP + H + Diphosphate  (cytosol)
   Genes: PP_1657

76. Nucleoside triphosphate pyrophosphorylase atp, EC 3.6.1.8, 3.6.1.9
   ATP + H2O → AMP + H + Diphosphate  (cytosol)
   Genes: PP_1657

77. Nucleoside triphosphate tripolyhydrolase
   GTP + H2O → Guanosine + Inorganic_triphosphate  (cytosol)
   Genes: PP_2102

78. ribonucleoside diphosphate reductase ADP, EC 1.17.4.1
   ADP + Reduced_thioredoxin → dADP + H2O + Oxidized_thioredoxin  (cytosol)
   Genes: (PP_1177 and PP_1179 and PP_5215) or (PP_1177 and PP_1179 and PP_0510) or (PP_1177 and PP_1179 and PP_5069)

79. deoxyadenylate kinase, EC 2.7.4.11, 2.7.4.13, 2.7.4.3
   ATP + dAMP ⇌ ADP + dADP  (cytosol)
   Genes: PP_1506

80. nucleoside diphosphate kinase ATPdADP, EC 2.7.4.6
   ATP + dADP ⇌ ADP + dATP  (cytosol)
   Genes: PP_0849 or PP_1506

81. dATP amine hydrolysis spontaneous
   dATP + H2O + H → dITP + Ammonium  (cytosol)
   Genes: PP_s0001

82. Nucleoside triphosphate pyrophosphorylase ditp, EC 3.6.1.-, 3.6.1.66
   dITP + H2O → dIMP + H + Diphosphate  (cytosol)
   Genes: PP_5100

83. 5 nucleotidase dIMP
   dIMP + H2O → Deoxyinosine + Phosphate  (cytosol)
   Genes: PP_1620

84. Nucleoside triphosphate pyrophosphorylase datp, EC 3.6.1.19, 3.6.1.9
   dATP + H2O → dAMP + H + Diphosphate  (cytosol)
   Genes: PP_1657

85. 5 nucleotidase dAMP, EC 3.1.3.5, 3.1.3.89
   dAMP + H2O → Deoxyadenosine + Phosphate  (cytosol)
   Genes: PP_1620

86. Deoxyadenosine deaminase, EC 3.5.4.4
   Deoxyadenosine + H2O + H → Deoxyinosine + Ammonium  (cytosol)
   Genes: PP_0591

87. ribonucleoside diphosphate reductase GDP, EC 1.17.4.1
   GDP + Reduced_thioredoxin → dGDP + H2O + Oxidized_thioredoxin  (cytosol)
   Genes: (PP_1177 and PP_1179 and PP_5215) or (PP_1177 and PP_1179 and PP_0510) or (PP_1177 and PP_1179 and PP_5069)

88. deoxyguanylate kinase dGMPATP, EC 2.7.4.12, 2.7.4.13, 2.7.4.8
   ATP + dGMP ⇌ ADP + dGDP  (cytosol)
   Genes: PP_5296

89. nucleoside diphosphate kinase ATPdGDP, EC 2.7.4.6
   ATP + dGDP ⇌ ADP + dGTP  (cytosol)
   Genes: PP_0849 or PP_1506

90. Nucleoside triphosphate pyrophosphorylase dgtp, EC 3.6.1.-, 3.6.1.19, 3.6.1.9
   dGTP + H2O → dGMP + H + Diphosphate  (cytosol)
   Genes: PP_1657

91. 5 nucleotidase dGMP, EC 3.1.3.5, 3.1.3.89
   dGMP + H2O → Deoxyguanosine + Phosphate  (cytosol)
   Genes: PP_1620

92. Nucleoside triphosphate tripolyhydrolase, EC 3.1.5.1
   dGTP + H2O → Deoxyguanosine + Inorganic_triphosphate  (cytosol)
   Genes: PP_2102

93. ribonucleoside diphosphate reductase UDP, EC 1.17.4.1
   Reduced_thioredoxin + UDP → dUDP + H2O + Oxidized_thioredoxin  (cytosol)
   Genes: (PP_1177 and PP_1179 and PP_5215) or (PP_1177 and PP_1179 and PP_0510) or (PP_1177 and PP_1179 and PP_5069)